A KEGG organism pathway
Organism: Neisseria meningitidis FAM18 (serogroup C) (Prokaryotes > Bacteria > Betaproteobacteria > Neisseria)
The steps and any description are KEGG's general ones. This genome's genes are matched to them by orthology.

Genes:
ppk (NMC0323): polyphosphate kinase [K00937; EC 2.7.4.1]
pnp (NMC0710): putative polyribonucleotide nucleotidyltransferase [K00962; EC 2.7.7.8]
pcnB (NMC0781): putative poly(A) polymerase [K00970; EC 2.7.7.19]
eno (NMC1220): enolase [K01689; EC 4.2.1.11]
rho (NMC0560): transcription termination factor Rho [K03628]
recQ (NMC0269): ATP-dependent DNA helicase [K03654; EC 5.6.2.4]
hfq (NMC0702): host factor-I protein [K03666]
dnaK (NMC0495): putative chaperone protein [K04043]
groEL (NMC1948): chaperonin 60kD subunit [K04077; EC 5.6.1.7]
rne (NMC0187): ribonuclease E [K08300; EC 3.1.26.12]
NMC1601: putative (di)nucleoside polyphosphate hydrolase [K08311; EC 3.6.1.-]
NMC1355: putative ATP-dependent RNA helicase [K11927; EC 5.6.2.7]
vacB (NMC1102): putative ribonuclease [K12573; EC 3.1.13.1]

The pathway described above: RNA degradation - Neisseria meningitidis FAM18 (serogroup C)
KEGG pathway nmc03018
Class: Genetic Information Processing > Folding, sorting and degradation

The correct processing, quality control and turnover of cellular RNA molecules are critical to many aspects in the expression of genetic information. In eukaryotes, two major pathways of mRNA decay exist and both pathways are initiated by poly(A) shortening of the mRNA. In the 5' to 3' pathway, this is followed by decapping which then permits the 5' to 3' exonucleolytic degradation of transcripts. In the 3' to 5' pathway, the exosome, a large multisubunit complex, plays a key role. The exosome exists in archaeal cells, too. In bacteria, endoribonuclease E, a key enzyme involved in RNA decay and processing, organizes a protein complex called degradosome. RNase E or R interacts with the phosphate-dependent exoribonuclease polynucleotide phosphorylase, DEAD-box helicases, and additional factors in the RNA-degrading complex.
